Streptomycin biosynthesis - Bibersteinia trehalosi USDA-ARS-USMARC-192
KEGG pathway bto00521
Organism: Bibersteinia trehalosi USDA-ARS-USMARC-192 (Prokaryotes > Bacteria > other Gammaproteobacteria > Bibersteinia)
Projected from a reference pathway through KEGG orthologs, so not all of it need apply to this organism.
Class: Metabolism > Biosynthesis of other secondary metabolites

Streptomycin is an aminocyclitol-aminoglycoside antibiotic produced by Streptomyces griseus. Streptomycin consists of aminocyclitol (streptidine), 6-deoxyhexose (streptose), and N-methyl-L-glucosamine moieties, which are formed by independent biosynthetic pathways. All of the moieties are derived from D-glucose. The streptidine moiety is synthesized via myo-inositol, which is then oxidized at C-1 and transaminated to give scyllo-inosamine. After phosphorylation, the compound is transamidinated by arginine. The same procedure is repeated at the C-3 position. The streptose moiety is made from D-glucose via a dTDP-glucose pathway. The exact biosynthetic route for the N-methyl-L-glucosamine moiety is unknown, though the biosynthetic gene cluster have been proposed.

dTDP-L-Rha biosynthesis, Glc-1P => dTDP-L-Rha (module M00793, complete in this genome):
1. D-Glucose 1-phosphate => dTDP-glucose. dTTP + D-Glucose 1-phosphate <=> Diphosphate + dTDP-glucose (R02328, EC 2.7.7.24). Catalysed by glucose-1-phosphate thymidylyltransferase: WQG_19320.
2. dTDP-glucose => dTDP-4-oxo-6-deoxy-D-glucose. dTDP-glucose <=> dTDP-4-oxo-6-deoxy-D-glucose + H2O (R06513, EC 4.2.1.46). Catalysed by dTDP-glucose 4,6-dehydratase: WQG_19330.
3. dTDP-4-oxo-6-deoxy-D-glucose <=> dTDP-4-dehydro-beta-L-rhamnose (R06514, EC 5.1.3.13). Catalysed by dTDP-4-dehydrorhamnose 3,5-epimerase: WQG_19300.
4. dTDP-4-dehydro-beta-L-rhamnose => dTDP-L-rhamnose. dTDP-L-rhamnose + NADP+ <=> dTDP-4-dehydro-beta-L-rhamnose + NADPH + H+ (R02777, EC 1.1.1.133). Catalysed by dTDP-4-dehydrorhamnose reductase: WQG_19310.

Further reactions:
* 1D-myo-Inositol 3-phosphate => myo-Inositol. 1D-myo-Inositol 3-phosphate + H2O <=> myo-Inositol + Orthophosphate (R01187, EC 3.1.3.25). Catalysed by myo-inositol-1(or 4)-monophosphatase: WQG_7150.
* myo-Inositol => 2,4,6/3,5-Pentahydroxycyclohexanone. myo-Inositol + NAD+ <=> 2,4,6/3,5-Pentahydroxycyclohexanone + NADH + H+ (R01183, EC 1.1.1.18). Catalysed by myo-inositol 2-dehydrogenase / D-chiro-inositol 1-dehydrogenase: WQG_22450.

Modules complete in this genome:
* dTDP-L-Rha biosynthesis, Glc-1P => dTDP-L-Rha (M00793)
